Path2Models BMID000000141302: Linoleic acid metabolism
Organism: Corynebacterium variabile (strain DSM 44702 / JCM 12073 / NCIMB 30131)
1 reaction and 1 gene.
The model assigns no subsystems; reactions are grouped by the KEGG pathway of their KEGG reaction, so a group may be only a fragment of its pathway. Arrows are two-way because the pipeline did not curate directions.

1. Linoleoyl-CoA,hydrogen-donor:oxygen oxidoreductase, EC 1.14.19.-, 1.14.19.3
   2 H2O + gamma-linolenate + an oxidized electron acceptor <=> AH2 + linoleate + dioxygen  (intracellular)
   Genes: CVAR_2721